One subsystem of KBase model GCF_000331995.1, a genome-scale metabolic model of Thermoclostridium stercorarium subsp. stercorarium DSM 8532: 7 reactions and 7 genes.
The model file names no subsystems; reactions are grouped by the subsystem or pathway that their identifiers have in BiGG, VMH, KEGG or MetaCyc, so a group may be only a fragment of its pathway.

1. ATP:4-amino-5-hydroxymethyl-2-methylpyrimidine 5-phosphotransferase, EC 2.7.1.49
   ATP + Toxopyrimidine ⇌ ADP + H+ + 4-Amino-5-phosphomethyl-2-methylpyrimidine  (cytosol)
   Genes: CST_RS08610 and CST_RS08615

2. ATP:4-amino-2-methyl-5-phosphomethylpyrimidine phosphotransferase, EC 2.7.4.7
   ATP + H+ + 4-Amino-5-phosphomethyl-2-methylpyrimidine ⇌ ADP + 4-Amino-2-methyl-5-diphosphomethylpyrimidine  (cytosol)
   Genes: CST_RS08610 and CST_RS08615

3. 2-methyl-4-amino-5-hydroxymethylpyrimidine-diphosphate:4-methyl-5-(2-phosphoethyl)-thiazole 2-methyl-4-aminopyridine-5-methenyltransferase, EC 2.5.1.3
   4-Methyl-5--2-phosphoethyl-thiazole + 4-Amino-2-methyl-5-diphosphomethylpyrimidine ⇌ PPi + Thiamine phosphate  (cytosol)
   Genes: CST_RS08625

4. ATP:thiamin-phosphate phosphotransferase, EC 2.7.4.16
   ATP + H+ + Thiamine phosphate → ADP + TPP  (cytosol)

5. ATP:thiamine diphosphotransferase, EC 2.7.6.2
   ATP + Thiamin ⇌ AMP + TPP + H+  (cytosol)
   Genes: CST_RS09625

6. 1-Deoxy-D-xylulose-5-phosphate pyruvate-lyase (carboxylating), EC 2.2.1.7
   Pyruvate + H+ + Glyceraldehyde3-phosphate → CO2 + 1-deoxy-D-xylulose5-phosphate  (cytosol)
   Genes: CST_RS10515 and CST_RS08195

7. ATP:4-methyl-5-(2-hydroxyethyl)-thiazole 2-phosphotransferase, EC 2.7.1.50
   ATP + 4-Methyl-5--2-hydroxyethyl-thiazole ⇌ ADP + H+ + 4-Methyl-5--2-phosphoethyl-thiazole  (cytosol)
   Genes: CST_RS08630

Genes: CST_RS08625, CST_RS08610, CST_RS08615, CST_RS09625, CST_RS10515, CST_RS08195, CST_RS08630

Subsystem: Thiamine metabolism